Ribosome - Erwinia amylovora CFBP1430
KEGG pathway eam03010
Organism: Erwinia amylovora CFBP1430 (Prokaryotes > Bacteria > Enterobacteria > Erwinia)
The steps and any description are KEGG's general ones. This genome's genes are matched to them by orthology.
Class: Genetic Information Processing > Translation

Genes:
rpsA (EAMY_1347): 30S ribosomal protein S1 [K02945]
rpsB (EAMY_2760): 30S ribosomal protein S2 [K02967]
rpsC (EAMY_3380): 30S ribosomal protein S3 [K02982]
rpsD (EAMY_3362): 30S ribosomal protein S4 [K02986]
rpsE (EAMY_3369): 30S ribosomal protein S5 [K02988]
rpsF (EAMY_3145): 30S ribosomal protein S6 [K02990]
rpsG (EAMY_3390): 30S ribosomal protein S7 [K02992]
rpsH (EAMY_3372): 30S ribosomal protein S8 [K02994]
rpsI (EAMY_0304): 30S ribosomal protein S9 [K02996]
rpsJ (EAMY_3387): 30S ribosomal protein S10 [K02946]
rpsK (EAMY_3363): 30S ribosomal protein S11 [K02948]
rpsL (EAMY_3391): 30S ribosomal protein S12 [K02950]
rpsM (EAMY_3364): 30S ribosomal protein S13 [K02952]
rpsN (EAMY_3373): Chloroplast 30S ribosomal protein S14 [K02954]
rpsO (EAMY_0352): 30S ribosomal protein S15 [K02956]
rpsP (EAMY_0816): 30S ribosomal protein S16 [K02959]
rpsQ (EAMY_3377): 30S ribosomal protein S17 [K02961]
rpsR (EAMY_3143): 30S ribosomal protein S18 [K02963]
rpsS (EAMY_3382): 30S ribosomal protein S19 [K02965]
rpsT (EAMY_2940): 30S ribosomal protein S20 [K02968]
rpsU (EAMY_0417): 30S ribosomal protein S21 [K02970]
rplA (EAMY_0236): 50S ribosomal protein L1 [K02863]
rplB (EAMY_3383): 50S ribosomal protein L2 [K02886]
rplC (EAMY_3386): 50S ribosomal protein L3 [K02906]
rplD (EAMY_3385): 50S ribosomal protein L4 (BL4) [K02926]
rplE (EAMY_3374): 50S ribosomal protein L5 [K02931]
rplF (EAMY_3371): 50S ribosomal protein L6 (BL10) [K02933]
rplL (EAMY_0238): 50S ribosomal protein L7/L12 [K02935]
rplI (EAMY_3142): 50S ribosomal protein L9 [K02939]
rplJ (EAMY_0237): 50S ribosomal protein L10 [K02864]
rplK (EAMY_0235): 50S ribosomal protein L11 [K02867]
rplM (EAMY_0303): 50S ribosomal protein L13 [K02871]
rplN (EAMY_3376): 50S ribosomal protein L14 [K02874]
rplO (EAMY_3367): 50S ribosomal protein L15 [K02876]
rplP (EAMY_3379): 50S ribosomal protein L16 [K02878]
rplQ (EAMY_3360): 50S ribosomal protein L17 [K02879]
rplR (EAMY_3370): 50S ribosomal protein L18 [K02881]
rplS (EAMY_0819): 50S ribosomal protein L19 [K02884]
rplT (EAMY_1651): 50S ribosomal protein L20 [K02887]
rplU (EAMY_0332): 50S ribosomal protein L21 [K02888]
rplV (EAMY_3381): 50S ribosomal protein L22 [K02890]
rplW (EAMY_3384): 50S ribosomal protein L23 [K02892]
rplX (EAMY_3375): 50S ribosomal protein L24 [K02895]
rplY (EAMY_2320): 50S ribosomal protein L25 [K02897]
rpmA (EAMY_0333): 50S ribosomal protein L27 [K02899]
rpmB (EAMY_0077): 50S ribosomal protein L28 [K02902]
rpmC (EAMY_3378): 50S ribosomal protein L29 [K02904]
rpmD (EAMY_3368): 50S ribosomal protein L30 [K02907]
rpmE (EAMY_0136): 50S ribosomal protein L31 [K02909]
rpmE2 (EAMY_1007): 50S ribosomal protein L31 type B [K02909]
rpmF (EAMY_1470): 50S ribosomal protein L32 [K02911]
rpmG (EAMY_0078): 50S ribosomal protein L33 [K02913]
rpmH (EAMY_3679): 50S ribosomal subunit protein L34 [K02914]
rpmI (EAMY_1650): 50S ribosomal protein L35 [K02916]
rpmJ (EAMY_3365): 50S ribosomal subunit protein L36 [K02919]
rpmJ2 (EAMY_1006): putative 50S ribosomal protein L36 [K02919]
EAMY_r07: 16S ribosomal RNA [K01977]
EAMY_r19: 16S ribosomal RNA [K01977]
EAMY_r01: 16S ribosomal RNA [K01977]
EAMY_r22: 16S ribosomal RNA [K01977]
EAMY_r10: 16S ribosomal RNA [K01977]
EAMY_r04: 16S ribosomal RNA [K01977]
EAMY_r14: 16S ribosomal RNA [K01977]
EAMY_r02: 23S ribosomal RNA [K01980]
EAMY_r21: 23S ribosomal RNA [K01980]
EAMY_r11: 23S ribosomal RNA [K01980]
EAMY_r08: 23S ribosomal RNA [K01980]
EAMY_r05: 23S ribosomal RNA [K01980]
EAMY_r18: 23S ribosomal RNA [K01980]
EAMY_r15: 23S ribosomal RNA [K01980]
EAMY_r12: 5S RNA [K01985]
EAMY_r20: 5S RNA [K01985]
EAMY_r13: 5S RNA [K01985]
EAMY_r06: 5S RNA [K01985]
EAMY_r17: 5S RNA [K01985]
EAMY_r09: 5S RNA [K01985]
EAMY_r16: 5S RNA [K01985]
EAMY_r03: 5S RNA [K01985]
